SRR9205921.asm1 (Gibbons-Lab/2021_microbiome_course_data): genome-scale metabolic model of an organism or community that the file does not name
File SRR9205921.asm1.xml.gz in the GitHub repository Gibbons-Lab/2021_microbiome_course_data.
Description: This model was built with CarveMe version 1.5.1

The model has 2406 reactions, 1453 metabolites and 765 genes. Metabolites by compartment: cytosol 967, periplasm 244, extracellular space 242.
The model file names no subsystems; reactions are grouped by the subsystem or pathway that their identifiers have in BiGG, VMH, KEGG or MetaCyc, so a group may be only a fragment of its pathway.

Subsystems (reactions, genes):
- Exchange and demand reactions: 237, 0
- Transport, Inner Membrane: 182, 79
- Transport: 151, 89
- Nucleotide Salvage Pathway: 129, 69
- Alternate Carbon Metabolism: 125, 121
- Cofactor and Prosthetic Group Biosynthesis: 120, 99
- Glycerophospholipid metabolism: 99, 16
- PHAs Metabolism: 94, 3
- Transport, Outer Membrane Porin: 80, 5
- Amino Acid Metabolism: 54, 24
- Inorganic Ion Transport and Metabolism: 49, 49
- Nucleotide Metabolism: 47, 18
- Cell Envelope Biosynthesis: 45, 31
- Reactions with no subsystem: 44, 30
- Murein Recycling: 34, 19
- Transport, extracellular: 33, 23
- Glycolysis / Gluconeogenesis: 29, 46
- Purine and Pyrimidine Biosynthesis: 28, 31
- Methionine Metabolism: 27, 20
- Transport, Outer Membrane: 26, 7
- Arginine and proline metabolism: 26, 18
- Fatty Acid Metabolism: 25, 10
- Oxidative Phosphorylation: 23, 38
- Tyrosine, Tryptophan, and Phenylalanine Metabolism: 21, 24
- Pyrimidine metabolism: 20, 8
- Valine, leucine, and isoleucine metabolism: 19, 17
- Folate Metabolism: 19, 20
- Cofactor and Prosthetic Group Metabolism: 19, 26
- Histidine metabolism: 19, 17
- Pyruvate metabolism: 18, 25
- Threonine and Lysine Metabolism: 17, 21
- Cysteine Metabolism: 16, 25
- Butanoate metabolism: 16, 19
- Citric Acid Cycle: 15, 19
- Pentose phosphate pathway: 15, 18
- Glycine and Serine Metabolism: 14, 20
- Transport, solvent extrusion: 14, 8
- Amino acids and related molecules: 14, 11
- Nitrogen metabolism: 13, 11
- Membrane Lipid Metabolism: 12, 12
- Lipid Metabolism: 11, 8
- Purine metabolism: 11, 7
- Xenobiotic tolerance: 11, 4
- Murein Biosynthesis: 11, 9
- ATP-driven transport: 10, 8
- Glutamate metabolism: 9, 15
- Fructose and mannose metabolism: 8, 8
- Methylglyoxal Metabolism: 8, 13
- Alanine and Aspartate Metabolism: 8, 12
- Glycine, serine and threonine metabolism: 8, 9
- Polyprenyl Metabolism: 8, 4
- Metabolite Repair: 8, 2
- Carbohydrate Metabolism: 7, 4
- Lysine biosynthesis: 7, 4
- Vitamins and Cofactor Biosynthesis: 7, 6
- Nucleotides: 7, 6
- Lysine metabolism: 7, 2
- Fatty acid activation: 7, 6
- Central Metabolism: 6, 11
- Nucleotides and nucleic acids: 6, 3
- Transport, ABC system: 6, 6
- Energy Production and Conversion: 6, 6
- Selenoamino acid metabolism: 6, 6
- Carbohydrates and related molecules: 6, 4
- Secondary transporters: 6, 6
- Iron uptake and metabolism: 6, 3
- Fatty Acid Degradation: 5, 6
- Propanoate metabolism: 5, 5
- TCA cycle: 5, 9
- Redox Metabolism: 5, 7
- Galactose metabolism: 5, 4
- Folate biosynthesis: 5, 4
- NAD Metabolism: 5, 4
- Xylan Metabolism: 5, 5
- Anaplerotic Reactions: 5, 5
- Lipids: 4, 6
- Alginate biosynthesis: 4, 2
- Aromatic Compound degradation: 4, 1
- Starch and sucrose metabolism: 4, 8
- Transport of unknown mechanism: 4, 1
- Heavy Metal Tolerance: 4, 2
- Membrane bioenergetics: 4, 5
- Pyrimidine catabolism: 4, 5
- Fatty acid synthesis: 4, 7
- Terpenoid backbone biosynthesis: 4, 3
- Riboflavin metabolism: 3, 4
- Thiamine metabolism: 3, 2
- Vitamin B12 and protoheme metabolism: 3, 2
- Phenylalanine, tyrosine and tryptophan biosynthesis: 3, 4
- Nicotinate and nicotinamide metabolism: 3, 2
- Glyoxylate and dicarboxylate metabolism: 3, 3
- One carbon pool by folate: 3, 4
- Oxidoreduction of electron transfer metabolites: 3, 4
- Glyoxylate Metabolism: 3, 5
- Mannan Metabolism: 3, 1
- Inositol phosphate metabolism: 3, 3
- Valine, leucine and isoleucine degradation: 3, 6
- Vitamin B6 metabolism: 3, 2
- Pantothenate and CoA biosynthesis: 2, 2
- Pentose and glucuronate interconversions: 2, 3
- aminophosphonate metabolism: 2, 2
- Phosphonate and phosphinate metabolism: 2, 2
- Coenzymes and prosthetic groups: 2, 2
- Purine metabolism (De novo): 2, 2
- Arabinogalactan biosynthesis: 2, 1
- Glycerolipid metabolism: 2, 6
- beta-Alanine metabolism: 2, 2
- Sulfur metabolism: 2, 2
- ROS Detoxification: 2, 2
- Glucan Metabolism: 2, 3
- Glutathione metabolism: 2, 2
- Nitrite metabolism: 2, 2
- Stickland Reaction: 2, 2
- Channel-type facilitator: 2, 4
- Respiratory chain: 2, 7
- Cell Wall/Membrane/Envelope Metabolism: 2, 2
- Biomass and maintenance functions: 2, 2
- Gluconeogenesis: 2, 1
- Inorganic polyphosphates metabolism: 2, 1
- Aminosugar metabolism: 2, 5
- 1 2 Propanediol Catabolism: 1, 0
- Alternate Carbon: 1, 1
- PHB byosynthesis: 1, 1
- Aminosugars metabolism: 1, 0
- Amino acid metabolism: Valine, Leucine and Isoleucine biosynthesis: 1, 1
- Alternate Carbon, Butanediol Metabolism: 1, 2
- Vitamins & Cofactor Biosynthesis: 1, 0
- Amino acid metabolism: Cysteine and Methionine metabolism: 1, 2
- IMP Biosynthesis: 1, 2
- Ubiquinone Biosynthesis: 1, 1
- Urea cycle/amino group metabolism: 1, 1
- Alanine, aspartate and glutamate metabolism: 1, 1
- Cell Envelope Biosynthesis, Cellulose Metabolism: 1, 1
- Alternate Carbon and Nitrogen source, Nucleotide Metabolism: 1, 0
- Other Amino Acid Metabolism: 1, 2
- Other function: 1, 1
- Alternate Carbon and Nitrogen source, Amines and Polyamines Metabolism: 1, 1
- Alternate Carbon and Nitrogen source, D Amino acids Metabolism: 1, 0
- Pyrimidine Biosynthesis: 1, 1
- Pyrimidine metabolism (De novo): 1, 0
- Alternate Carbon, Ascorbate and Aldarate Metabolism: 1, 1
- Methionine Salvage: 1, 0
- Energy Metabolism: 1, 2
- Methane metabolism: 1, 2
- Phosphate and sulfur: 1, 0
- Cholesterol metabolism: 1, 3
- Lysine degradation: 1, 0
- Photorespiration/Glyoxylate Degredation: 1, 1
- Calvin cycle/Pentose phosphate pathway: 1, 1
- Hydrogen production: 1, 2
- Teichoic acid biosynthesis: 1, 1
- Sulfite metabolism: 1, 0
- Citrate cycle (TCA cycle): 1, 1
- Fatty acid elongation: 1, 6
- Laminarine Metabolism: 1, 2
- Photosynthesis: 1, 1
- Cofactor and Prosthetic Group Biosynthesis, Terpenoid backbone biosynthesis: 1, 1
- Cofactor biosynthesis: Folate biosynthesis: 1, 2
- Other: 1, 0
- Ubiquinone and other terpenoid-quinone biosynthesis: 1, 0
- Porphyrin and chlorophyll metabolism: 1, 1
- Aromatic Compounds Degradation, Phenylacetyl CoA Catabolom: 1, 0
- CoA Biosynthesis: 1, 1
- Translation: 1, 1
- Pyridoxine Metabolism: 1, 1
- Raffinose Metabolism: 1, 1
- Alternate Carbon source: 1, 1
- Glycogen and sucrose metabolism: 1, 1
- Tryptophan metabolism: 1, 2

Biomass reaction Biomass reaction: 0.000223 10-Formyltetrahydrofolate + 0.513689 L-Alanine + 0.000223 S-Adenosyl-L-methionine + 0.295792 L-Arginine + 0.241055 L-Asparagine + 0.241055 L-Aspartate + 54.1248 ATP + 0.005205 Calcium + 0.005205 Chloride + 0.000576 Coenzyme A + 0.0001 Co2+ + 0.133508 CTP + 0.000709 Copper + 0.09158 L-Cysteine + 0.026166 DATP + 0.027017 DCTP + 0.027017 DGTP + 0.026166 DTTP + 0.000223 Flavin adenine dinucleotide oxidized + 0.006715 Fe2+ + 0.007808 Iron (Fe3+) + 0.26316 L-Glutamine + 0.26316 L-Glutamate + 0.612638 Glycine + 0.215096 GTP + 48.6015 H2O + 0.094738 L-Histidine + 0.290529 L-Isoleucine + 0.195193 Potassium + 0.450531 L-Leucine + 0.343161 L-Lysine + 0.153686 L-Methionine + 0.008675 Magnesium + 0.000223 5,10-Methylenetetrahydrofolate + 0.000691 Manganese + 0.0001 Menaquinol 8 + 0.001831 Nicotinamide adenine dinucleotide + 0.000447 Nicotinamide adenine dinucleotide phosphate + 0.185265 L-Phenylalanine + 0.221055 L-Proline + 0.000223 Pyridoxal 5'-phosphate + 0.000223 Riboflavin C17H20N4O6 + 0.215792 L-Serine + 0.004338 Sulfate + 0.000223 5,6,7,8-Tetrahydrofolate + 0.000223 Thiamine diphosphate + 0.253687 L-Threonine + 0.056843 L-Tryptophan + 0.137896 L-Tyrosine + 0.1 Undecaprenyl-diphospho-N-acetylmuramoyl-(N-acetylglucosamine)-L-ala-D-glu-meso-2,6-diaminopimeloyl-D-ala-D-ala + 0.144104 UTP + 0.423162 L-Valine + 0.000341 Zinc => 53.95 ADP + 53.95 H+ + 53.9457 Phosphate + 0.773903 Diphosphate